A KEGG organism pathway
Organism: Methanococcus maripaludis C5 (Prokaryotes > Archaea > Methanobacteriota > Methanococcus)
Derived from the reference map by orthology, which does not show that the pathway is active here.

Reaction sequence 1 (genes listed for only part of it)
1. L-Aspartate => Iminoaspartate. L-Aspartate + NAD+ <=> Iminoaspartate + NADH + H+ (R07410, EC 1.4.1.21). Catalysed by aspartate dehydrogenase: MmarC5_0845. Alternatively: L-Aspartate + NADP+ <=> Iminoaspartate + NADPH + H+ (R07407, EC 1.4.1.21). Catalysed by aspartate dehydrogenase: MmarC5_0845.
2. Iminoaspartate => Quinolinate. Reaction R04292. No gene is listed for this step.
3. Quinolinate => Nicotinate D-ribonucleotide. Nicotinate D-ribonucleotide + Diphosphate + CO2 <=> Quinolinate + 5-Phospho-alpha-D-ribose 1-diphosphate (R03348, EC 2.4.2.19). Catalysed by nicotinate-nucleotide pyrophosphorylase (carboxylating): MmarC5_0685.
4. Nicotinate D-ribonucleotide <=> Deamino-NAD+. ATP + Nicotinate D-ribonucleotide <=> Diphosphate + Deamino-NAD+ (R03005, EC 2.7.7.1). Catalysed by nicotinamide-nucleotide adenylyltransferase: MmarC5_1831.
5. Deamino-NAD+ => NAD+. ATP + Deamino-NAD+ + Ammonia <=> AMP + Diphosphate + NAD+ (R00189, EC 6.3.1.5). Catalysed by NAD+ synthase: MmarC5_0229.

Further reactions
- Nicotinate D-ribonucleotide => Nicotinate D-ribonucleoside. Nicotinate D-ribonucleotide + H2O <=> Nicotinate D-ribonucleoside + Orthophosphate (R03346, EC 3.1.3.5). Catalysed by 5'/3'-nucleotidase: MmarC5_0542.
- Nicotinamide D-ribonucleotide <=> NAD+. ATP + Nicotinamide D-ribonucleotide <=> Diphosphate + NAD+ (R00137, EC 2.7.7.1). Catalysed by nicotinamide-nucleotide adenylyltransferase: MmarC5_1831.
- NAD+ => NADP+. ATP + NAD+ <=> ADP + NADP+ (R00104, EC 2.7.1.23). Catalysed by NAD+ kinase: MmarC5_0088.
- Nicotinamide D-ribonucleotide => Nicotinamide-beta-riboside. Nicotinamide D-ribonucleotide + H2O <=> Nicotinamide-beta-riboside + Orthophosphate (R02323, EC 3.1.3.5). Catalysed by 5'/3'-nucleotidase: MmarC5_0542.

Other genes on the map
- MmarC5_0349: quinolinate synthetase

The pathway described above: Nicotinate and nicotinamide metabolism - Methanococcus maripaludis C5
KEGG pathway mmq00760
Class: Metabolism > Metabolism of cofactors and vitamins
